Threonine and Lysine Metabolism in Zymomonas mobilis subsp. mobilis ZM4 = ATCC 31821
Subsystem of iZM4_478 (danlab-uw/zmRBA), a genome-scale metabolic model of Zymomonas mobilis subsp. mobilis ZM4 = ATCC 31821. It holds 14 reactions and 15 genes.

1. aspartate kinase (ASPK), EC 2.7.2.4
   L-Aspartate + ATP <-> 4-Phospho-L-aspartate + ADP  (cytoplasm)
   Genes: ZMO1653

2. aspartate-semialdehyde dehydrogenase (ASAD), EC 1.2.1.11
   L-Aspartate 4-semialdehyde + NADP+ + Phosphate <-> 4-Phospho-L-aspartate + H+ + NADPH  (cytoplasm)
   Genes: ZMO1407

3. homoserine dehydrogenase (NADPH) (HSDy), EC 1.1.1.3
   L-Homoserine + NADP+ <-> L-Aspartate 4-semialdehyde + H+ + NADPH  (cytoplasm)
   Genes: ZMO0483

4. dihydrodipicolinate synthase (DHDPS), EC 4.3.3.7
   L-Aspartate 4-semialdehyde + Pyruvate -> 2,3-Dihydrodipicolinate + 2 H2O + H+  (cytoplasm)
   Genes: ZMO0720 or ZMO1853

5. dihydrodipicolinate reductase (NADPH) (DHDPRy), EC 1.17.1.8
   2,3-Dihydrodipicolinate + H+ + NADPH -> NADP+ + 2,3,4,5-Tetrahydrodipicolinate  (cytoplasm)
   Genes: ZMO0707

6. tetrahydrodipicolinate succinylase (THDPS), EC 2.3.1.117
   H2O + Succinyl-CoA + 2,3,4,5-Tetrahydrodipicolinate -> CoA + N-Succinyl-2-L-amino-6-oxoheptanedioate  (cytoplasm)
   Genes: ZMO0431

7. succinyldiaminopimelate transaminase (SDPTA), EC 2.6.1.17
   2-Oxoglutarate + N-Succinyl-LL-2,6-diaminoheptanedioate <-> L-Glutamate + N-Succinyl-2-L-amino-6-oxoheptanedioate  (cytoplasm)
   Genes: ZMO0408

8. homoserine kinase (HSK), EC 2.7.1.39
   ATP + L-Homoserine -> ADP + H+ + O-Phospho-L-homoserine  (cytoplasm)
   Genes: ZMO1600

9. threonine synthase (THRS), EC 4.2.3.1
   H2O + O-Phospho-L-homoserine -> Phosphate + L-Threonine  (cytoplasm)
   Genes: ZMO1891

10. Threonine aldolase (THRAi), EC 4.1.2.5
   L-Threonine -> Acetaldehyde + Glycine  (cytoplasm)
   Genes: ZMO1201 or ZMO1347

11. succinyl-diaminopimelate desuccinylase (SDPDS), EC 3.5.1.18
   H2O + N-Succinyl-LL-2,6-diaminoheptanedioate -> LL-2,6-Diaminoheptanedioate + Succinate  (cytoplasm)
   Genes: ZMO1632

12. diaminopimelate epimerase (DAPE), EC 5.1.1.7
   LL-2,6-Diaminoheptanedioate <-> meso-2,6-Diaminoheptanedioate  (cytoplasm)
   Genes: ZMO1072

13. diaminopimelate decarboxylase (DAPDC), EC 4.1.1.20
   meso-2,6-Diaminoheptanedioate + H+ -> CO2 + L-Lysine  (cytoplasm)
   Genes: ZMO1768

14. L-allo-Threonine Aldolase (THRA2i), EC 4.1.2.5
   L-Allo-threonine -> Acetaldehyde + Glycine  (cytoplasm)
   Genes: ZMO1201 or ZMO1347

Genes: ZMO1407, ZMO1653, ZMO1768, ZMO1072, ZMO0707, ZMO0720, ZMO1853, ZMO0483, ZMO1600, ZMO1632, ZMO0408, ZMO0431, ZMO1201, ZMO1347, ZMO1891